Metabolic pathways - Rickettsia rickettsii Colombia (part 1 of 3)
KEGG pathway rrc01100
Organism: Rickettsia rickettsii Colombia (Prokaryotes > Bacteria > Alphaproteobacteria > Rickettsia)
Projected from a reference pathway through KEGG orthologs, so not all of it need apply to this organism.
Class: Pathway map

[Fatty acid biosynthesis, elongation (module M00083, complete in this genome)]
1) Acetyl-[acyl-carrier protein] + Malonyl-[acyl-carrier protein] <=> Acetoacetyl-[acp]. Acetyl-[acyl-carrier protein] + Malonyl-[acyl-carrier protein] <=> Acetoacetyl-[acp] + CO2 + Acyl-carrier protein (R04355, EC 2.3.1.179). Catalysed by 3-oxoacyl-[acyl-carrier-protein] synthase II: RPL_06545.
2) Acetoacetyl-[acp] <=> (3R)-3-Hydroxybutanoyl-[acyl-carrier protein]. (3R)-3-Hydroxybutanoyl-[acyl-carrier protein] + NADP+ <=> Acetoacetyl-[acp] + NADPH + H+ (R04533, EC 1.1.1.100). Catalysed by 3-oxoacyl-[acyl-carrier protein] reductase: fabG (RPL_06535).
3) (3R)-3-Hydroxybutanoyl-[acyl-carrier protein] <=> But-2-enoyl-[acyl-carrier protein]. (3R)-3-Hydroxybutanoyl-[acyl-carrier protein] <=> But-2-enoyl-[acyl-carrier protein] + H2O (R04428, EC 4.2.1.59). Catalysed by 3-hydroxyacyl-[acyl-carrier-protein] dehydratase: fabZ (RPL_00040).
4) But-2-enoyl-[acyl-carrier protein] <=> Butyryl-[acp]. Butyryl-[acp] + NAD+ <=> But-2-enoyl-[acyl-carrier protein] + NADH + H+ (R04429, EC 1.3.1.9). Catalysed by enoyl-[acyl-carrier protein] reductase I: RPL_02770. Alternatively: Butyryl-[acp] + NADP+ <=> But-2-enoyl-[acyl-carrier protein] + NADPH + H+ (R04430, EC 1.3.1.10). Catalysed by enoyl-[acyl-carrier protein] reductase I: RPL_02770.
5) Butyryl-[acp] + Malonyl-[acyl-carrier protein] <=> 3-Oxohexanoyl-[acp]. Butyryl-[acp] + Malonyl-[acyl-carrier protein] <=> 3-Oxohexanoyl-[acp] + CO2 + Acyl-carrier protein (R04952, EC 2.3.1.179). Catalysed by 3-oxoacyl-[acyl-carrier-protein] synthase II: RPL_06545.
6) 3-Oxohexanoyl-[acp] <=> (3R)-3-Hydroxyhexanoyl-[acyl-carrier protein]. (3R)-3-Hydroxyhexanoyl-[acyl-carrier protein] + NADP+ <=> 3-Oxohexanoyl-[acp] + NADPH + H+ (R04953, EC 1.1.1.100). Catalysed by 3-oxoacyl-[acyl-carrier protein] reductase: fabG.
7) (3R)-3-Hydroxyhexanoyl-[acyl-carrier protein] <=> trans-Hex-2-enoyl-[acp]. (3R)-3-Hydroxyhexanoyl-[acyl-carrier protein] <=> trans-Hex-2-enoyl-[acp] + H2O (R04954, EC 4.2.1.59). Catalysed by 3-hydroxyacyl-[acyl-carrier-protein] dehydratase: fabZ.
8) trans-Hex-2-enoyl-[acp] <=> Hexanoyl-[acp]. Hexanoyl-[acp] + NAD+ <=> trans-Hex-2-enoyl-[acp] + NADH + H+ (R04955, EC 1.3.1.9). Catalysed by enoyl-[acyl-carrier protein] reductase I: RPL_02770. Alternatively: Hexanoyl-[acp] + NADP+ <=> trans-Hex-2-enoyl-[acp] + NADPH + H+ (R04956, EC 1.3.1.10). Catalysed by enoyl-[acyl-carrier protein] reductase I: RPL_02770.
9) Hexanoyl-[acp] + Malonyl-[acyl-carrier protein] <=> 3-Oxooctanoyl-[acp]. Hexanoyl-[acp] + Malonyl-[acyl-carrier protein] <=> 3-Oxooctanoyl-[acp] + CO2 + Acyl-carrier protein (R04957, EC 2.3.1.179). Catalysed by 3-oxoacyl-[acyl-carrier-protein] synthase II: RPL_06545.
10) 3-Oxooctanoyl-[acp] <=> (3R)-3-Hydroxyoctanoyl-[acyl-carrier protein]. (3R)-3-Hydroxyoctanoyl-[acyl-carrier protein] + NADP+ <=> 3-Oxooctanoyl-[acp] + NADPH + H+ (R04536, EC 1.1.1.100). Catalysed by 3-oxoacyl-[acyl-carrier protein] reductase: fabG.
11) (3R)-3-Hydroxyoctanoyl-[acyl-carrier protein] <=> trans-Oct-2-enoyl-[acp]. (3R)-3-Hydroxyoctanoyl-[acyl-carrier protein] <=> trans-Oct-2-enoyl-[acp] + H2O (R04537, EC 4.2.1.59). Catalysed by 3-hydroxyacyl-[acyl-carrier-protein] dehydratase: fabZ.
12) trans-Oct-2-enoyl-[acp] <=> Octanoyl-[acp]. Octanoyl-[acp] + NAD+ <=> trans-Oct-2-enoyl-[acp] + NADH + H+ (R04958, EC 1.3.1.9). Catalysed by enoyl-[acyl-carrier protein] reductase I: RPL_02770. Alternatively: Octanoyl-[acp] + NADP+ <=> trans-Oct-2-enoyl-[acp] + NADPH + H+ (R04959, EC 1.3.1.10). Catalysed by enoyl-[acyl-carrier protein] reductase I: RPL_02770.
13) Octanoyl-[acp] + Malonyl-[acyl-carrier protein] <=> 3-Oxodecanoyl-[acp]. Octanoyl-[acp] + Malonyl-[acyl-carrier protein] <=> 3-Oxodecanoyl-[acp] + CO2 + Acyl-carrier protein (R04960, EC 2.3.1.179). Catalysed by 3-oxoacyl-[acyl-carrier-protein] synthase II: RPL_06545.
14) 3-Oxodecanoyl-[acp] <=> (3R)-3-Hydroxydecanoyl-[acyl-carrier protein]. (3R)-3-Hydroxydecanoyl-[acyl-carrier protein] + NADP+ <=> 3-Oxodecanoyl-[acp] + NADPH (R04534, EC 1.1.1.100). Catalysed by 3-oxoacyl-[acyl-carrier protein] reductase: fabG.
15) (3R)-3-Hydroxydecanoyl-[acyl-carrier protein] <=> trans-Dec-2-enoyl-[acp]. (3R)-3-Hydroxydecanoyl-[acyl-carrier protein] <=> trans-Dec-2-enoyl-[acp] + H2O (R04535, EC 4.2.1.59). Catalysed by 3-hydroxyacyl-[acyl-carrier-protein] dehydratase: fabZ.
16) trans-Dec-2-enoyl-[acp] <=> Decanoyl-[acp]. Decanoyl-[acp] + NAD+ <=> trans-Dec-2-enoyl-[acp] + NADH + H+ (R04961, EC 1.3.1.9). Catalysed by enoyl-[acyl-carrier protein] reductase I: RPL_02770. Alternatively: Decanoyl-[acp] + NADP+ <=> trans-Dec-2-enoyl-[acp] + NADPH + H+ (R04962, EC 1.3.1.10). Catalysed by enoyl-[acyl-carrier protein] reductase I: RPL_02770.
17) Decanoyl-[acp] + Malonyl-[acyl-carrier protein] <=> 3-Oxododecanoyl-[acp]. Decanoyl-[acp] + Malonyl-[acyl-carrier protein] <=> 3-Oxododecanoyl-[acp] + CO2 + Acyl-carrier protein (R04963, EC 2.3.1.179). Catalysed by 3-oxoacyl-[acyl-carrier-protein] synthase II: RPL_06545.
18) 3-Oxododecanoyl-[acp] <=> (3R)-3-Hydroxydodecanoyl-[acyl-carrier protein]. (3R)-3-Hydroxydodecanoyl-[acyl-carrier protein] + NADP+ <=> 3-Oxododecanoyl-[acp] + NADPH + H+ (R04964, EC 1.1.1.100). Catalysed by 3-oxoacyl-[acyl-carrier protein] reductase: fabG.
19) (3R)-3-Hydroxydodecanoyl-[acyl-carrier protein] <=> trans-Dodec-2-enoyl-[acp]. (3R)-3-Hydroxydodecanoyl-[acyl-carrier protein] <=> trans-Dodec-2-enoyl-[acp] + H2O (R04965, EC 4.2.1.59). Catalysed by 3-hydroxyacyl-[acyl-carrier-protein] dehydratase: fabZ.
20) trans-Dodec-2-enoyl-[acp] <=> Dodecanoyl-[acyl-carrier protein]. Dodecanoyl-[acyl-carrier protein] + NAD+ <=> trans-Dodec-2-enoyl-[acp] + NADH + H+ (R04724, EC 1.3.1.9). Catalysed by enoyl-[acyl-carrier protein] reductase I: RPL_02770. Alternatively: Dodecanoyl-[acyl-carrier protein] + NADP+ <=> trans-Dodec-2-enoyl-[acp] + NADPH + H+ (R04725, EC 1.3.1.10). Catalysed by enoyl-[acyl-carrier protein] reductase I: RPL_02770.
21) Dodecanoyl-[acyl-carrier protein] + Malonyl-[acyl-carrier protein] <=> 3-Oxotetradecanoyl-[acp]. Dodecanoyl-[acyl-carrier protein] + Malonyl-[acyl-carrier protein] <=> 3-Oxotetradecanoyl-[acp] + CO2 + Acyl-carrier protein (R04726, EC 2.3.1.179). Catalysed by 3-oxoacyl-[acyl-carrier-protein] synthase II: RPL_06545.
22) 3-Oxotetradecanoyl-[acp] <=> (3R)-3-Hydroxytetradecanoyl-[acyl-carrier protein]. (3R)-3-Hydroxytetradecanoyl-[acyl-carrier protein] + NADP+ <=> 3-Oxotetradecanoyl-[acp] + NADPH + H+ (R04566, EC 1.1.1.100). Catalysed by 3-oxoacyl-[acyl-carrier protein] reductase: fabG.
23) (3R)-3-Hydroxytetradecanoyl-[acyl-carrier protein] <=> trans-Tetradec-2-enoyl-[acp]. (3R)-3-Hydroxytetradecanoyl-[acyl-carrier protein] <=> trans-Tetradec-2-enoyl-[acp] + H2O (R04568, EC 4.2.1.59). Catalysed by 3-hydroxyacyl-[acyl-carrier-protein] dehydratase: fabZ.
24) trans-Tetradec-2-enoyl-[acp] <=> Tetradecanoyl-[acp]. Tetradecanoyl-[acp] + NAD+ <=> trans-Tetradec-2-enoyl-[acp] + NADH + H+ (R04966, EC 1.3.1.9). Catalysed by enoyl-[acyl-carrier protein] reductase I: RPL_02770. Alternatively: Tetradecanoyl-[acp] + NADP+ <=> trans-Tetradec-2-enoyl-[acp] + NADPH + H+ (R04967, EC 1.3.1.10). Catalysed by enoyl-[acyl-carrier protein] reductase I: RPL_02770.
25) Tetradecanoyl-[acp] + Malonyl-[acyl-carrier protein] <=> 3-Oxohexadecanoyl-[acp]. Tetradecanoyl-[acp] + Malonyl-[acyl-carrier protein] <=> 3-Oxohexadecanoyl-[acp] + CO2 + Acyl-carrier protein (R04968, EC 2.3.1.179). Catalysed by 3-oxoacyl-[acyl-carrier-protein] synthase II: RPL_06545.
26) 3-Oxohexadecanoyl-[acp] <=> (3R)-3-Hydroxypalmitoyl-[acyl-carrier protein]. (3R)-3-Hydroxypalmitoyl-[acyl-carrier protein] + NADP+ <=> 3-Oxohexadecanoyl-[acp] + NADPH + H+ (R04543, EC 1.1.1.100). Catalysed by 3-oxoacyl-[acyl-carrier protein] reductase: fabG.
27) (3R)-3-Hydroxypalmitoyl-[acyl-carrier protein] <=> trans-Hexadec-2-enoyl-[acp]. (3R)-3-Hydroxypalmitoyl-[acyl-carrier protein] <=> trans-Hexadec-2-enoyl-[acp] + H2O (R04544, EC 4.2.1.59). Catalysed by 3-hydroxyacyl-[acyl-carrier-protein] dehydratase: fabZ.
28) trans-Hexadec-2-enoyl-[acp] <=> Hexadecanoyl-[acp]. Hexadecanoyl-[acp] + NAD+ <=> trans-Hexadec-2-enoyl-[acp] + NADH + H+ (R04969, EC 1.3.1.9). Catalysed by enoyl-[acyl-carrier protein] reductase I: RPL_02770. Alternatively: Hexadecanoyl-[acp] + NADP+ <=> trans-Hexadec-2-enoyl-[acp] + NADPH + H+ (R04970, EC 1.3.1.10). Catalysed by enoyl-[acyl-carrier protein] reductase I: RPL_02770.

[Citrate cycle (TCA cycle, Krebs cycle) (module M00009, complete in this genome)]
1) Acetyl-CoA + Oxaloacetate <=> Citrate. Citrate + CoA <=> Acetyl-CoA + H2O + Oxaloacetate (R00351, EC 2.3.3.1). Catalysed by citrate synthase: gltA (RPL_07215).
2) Citrate <=> Isocitrate. Citrate <=> cis-Aconitate + H2O (R01325, EC 4.2.1.3). Catalysed by aconitate hydratase A / 2-methylisocitrate dehydratase: RPL_06785. Then: Isocitrate <=> cis-Aconitate + H2O (R01900, EC 4.2.1.3). Catalysed by aconitate hydratase A / 2-methylisocitrate dehydratase: RPL_06785. Alternatively: Citrate <=> Isocitrate (R01324, EC 4.2.1.3). Catalysed by aconitate hydratase A / 2-methylisocitrate dehydratase: RPL_06785.
3) Isocitrate <=> 2-Oxoglutarate. Isocitrate + NADP+ <=> Oxalosuccinate + NADPH + H+ (R01899, EC 1.1.1.42). Catalysed by isocitrate dehydrogenase: RPL_01990. Then: Oxalosuccinate <=> 2-Oxoglutarate + CO2 (R00268, EC 1.1.1.42). Catalysed by isocitrate dehydrogenase: RPL_01990. Alternatively: Isocitrate + NADP+ <=> 2-Oxoglutarate + CO2 + NADPH + H+ (R00267, EC 1.1.1.42). Catalysed by isocitrate dehydrogenase: RPL_01990.
4) 2-Oxoglutarate + Enzyme N6-(lipoyl)lysine => [Dihydrolipoyllysine-residue succinyltransferase] S-succinyldihydrolipoyllysine. 2-Oxoglutarate + Thiamin diphosphate <=> 3-Carboxy-1-hydroxypropyl-ThPP + CO2 (R00621, EC 1.2.4.2). Catalysed by 2-oxoglutarate dehydrogenase E1 component: sucA (RPL_01290). Then: 3-Carboxy-1-hydroxypropyl-ThPP + Enzyme N6-(lipoyl)lysine <=> [Dihydrolipoyllysine-residue succinyltransferase] S-succinyldihydrolipoyllysine + Thiamin diphosphate (R03316, EC 1.2.4.2). Catalysed by 2-oxoglutarate dehydrogenase E1 component: sucA. Alternatively: 2-Oxoglutarate + Enzyme N6-(lipoyl)lysine <=> [Dihydrolipoyllysine-residue succinyltransferase] S-succinyldihydrolipoyllysine + CO2 (R01700, EC 1.2.4.2). Catalysed by 2-oxoglutarate dehydrogenase E1 component: sucA.
5) [Dihydrolipoyllysine-residue succinyltransferase] S-succinyldihydrolipoyllysine => Succinyl-CoA + Enzyme N6-(dihydrolipoyl)lysine. Succinyl-CoA + Enzyme N6-(dihydrolipoyl)lysine <=> CoA + [Dihydrolipoyllysine-residue succinyltransferase] S-succinyldihydrolipoyllysine (R02570, EC 2.3.1.61). Catalysed by 2-oxoglutarate dehydrogenase E2 component (dihydrolipoamide succinyltransferase): RPL_01280.
6) Enzyme N6-(dihydrolipoyl)lysine <=> Enzyme N6-(lipoyl)lysine. Enzyme N6-(dihydrolipoyl)lysine + NAD+ <=> Enzyme N6-(lipoyl)lysine + NADH + H+ (R07618, EC 1.8.1.4). Catalysed by dihydrolipoyl dehydrogenase: RPL_04305, RPL_06815.
7) Succinyl-CoA <=> Succinate. ATP + Succinate + CoA <=> ADP + Orthophosphate + Succinyl-CoA (R00405, EC 6.2.1.5). Catalysed by succinyl-CoA synthetase alpha subunit: RPL_03350; succinyl-CoA synthetase beta subunit: sucC (RPL_03355).
8) Succinate <=> Fumarate. Quinone + Succinate <=> Hydroquinone + Fumarate (R02164, EC 1.3.5.1). Catalysed by succinate dehydrogenase flavoprotein subunit: sdhA (RPL_00965); succinate dehydrogenase iron-sulfur subunit: sdhB (RPL_00425); succinate dehydrogenase cytochrome b subunit: RPL_00955; succinate dehydrogenase membrane anchor subunit: RPL_00960.
9) Fumarate <=> (S)-Malate. (S)-Malate <=> Fumarate + H2O (R01082, EC 4.2.1.2). Catalysed by fumarate hydratase, class II: fumC (RPL_05630).
10) (S)-Malate <=> Oxaloacetate. (S)-Malate + NAD+ <=> Oxaloacetate + NADH + H+ (R00342, EC 1.1.1.37). Catalysed by malate dehydrogenase: RPL_02920.

[Deoxyribonucleotide biosynthesis, ADP/GDP/CDP/UDP => dATP/dGTP/dCTP/dUTP (module M00053, complete in this genome)]
1) ADP <=> dADP. dADP + Thioredoxin disulfide + H2O <=> Thioredoxin + ADP (R02017, EC 1.17.4.1). Catalysed by ribonucleoside-diphosphate reductase alpha chain: RPL_03670; ribonucleoside-diphosphate reductase beta chain: nrdF (RPL_03680).
2) dADP <=> dATP. ATP + dADP <=> ADP + dATP (R01137, EC 2.7.4.6). Catalysed by nucleoside-diphosphate kinase: ndk (RPL_00500).
3) New starting compound: GDP <=> dGDP. dGDP + Thioredoxin disulfide + H2O <=> GDP + Thioredoxin (R02019, EC 1.17.4.1). Catalysed by ribonucleoside-diphosphate reductase alpha chain: RPL_03670; ribonucleoside-diphosphate reductase beta chain: nrdF.
4) dGDP <=> dGTP. ATP + dGDP <=> ADP + dGTP (R01857, EC 2.7.4.6). Catalysed by nucleoside-diphosphate kinase: ndk.
5) New starting compound: CDP <=> dCDP. dCDP + Thioredoxin disulfide + H2O <=> Thioredoxin + CDP (R02024, EC 1.17.4.1). Catalysed by ribonucleoside-diphosphate reductase alpha chain: RPL_03670; ribonucleoside-diphosphate reductase beta chain: nrdF.
6) dCDP <=> dCTP. ATP + dCDP <=> ADP + dCTP (R02326, EC 2.7.4.6). Catalysed by nucleoside-diphosphate kinase: ndk.
7) New starting compound: UDP <=> dUDP. dUDP + Thioredoxin disulfide + H2O <=> Thioredoxin + UDP (R02018, EC 1.17.4.1). Catalysed by ribonucleoside-diphosphate reductase alpha chain: RPL_03670; ribonucleoside-diphosphate reductase beta chain: nrdF.
8) dUDP <=> dUTP. ATP + dUDP <=> ADP + dUTP (R02331, EC 2.7.4.6). Catalysed by nucleoside-diphosphate kinase: ndk.

[PreQ1 biosynthesis, GTP => 7-Aminomethyl-7-deazaguanine (module M00988, complete in this genome)]
1) GTP <=> Formamidopyrimidine nucleoside triphosphate. GTP + H2O <=> Formamidopyrimidine nucleoside triphosphate (R00428, EC 3.5.4.16). Catalysed by GTP cyclohydrolase IA: folE (RPL_02965).
2) Formamidopyrimidine nucleoside triphosphate <=> 2,5-Diaminopyrimidine nucleoside triphosphate. Formamidopyrimidine nucleoside triphosphate + H2O <=> 2,5-Diaminopyrimidine nucleoside triphosphate + Formate (R05046, EC 3.5.4.16). Catalysed by GTP cyclohydrolase IA: folE.
3) 2,5-Diaminopyrimidine nucleoside triphosphate <=> 2,5-Diamino-6-(5'-triphosphoryl-3',4'-trihydroxy-2'-oxopentyl)-amino-4-oxopyrimidine (R05048, EC 3.5.4.16). Catalysed by GTP cyclohydrolase IA: folE.
4) 2,5-Diamino-6-(5'-triphosphoryl-3',4'-trihydroxy-2'-oxopentyl)-amino-4-oxopyrimidine <=> 7,8-Dihydroneopterin 3'-triphosphate. 7,8-Dihydroneopterin 3'-triphosphate + H2O <=> 2,5-Diamino-6-(5'-triphosphoryl-3',4'-trihydroxy-2'-oxopentyl)-amino-4-oxopyrimidine (R04639, EC 3.5.4.16). Catalysed by GTP cyclohydrolase IA: folE.
5) 7,8-Dihydroneopterin 3'-triphosphate <=> 6-Carboxy-5,6,7,8-tetrahydropterin. 7,8-Dihydroneopterin 3'-triphosphate + H2O <=> 6-Carboxy-5,6,7,8-tetrahydropterin + Acetaldehyde + Triphosphate (R09959, EC 4.1.2.50). Catalysed by 6-pyruvoyltetrahydropterin/6-carboxytetrahydropterin synthase: RPL_01275.
6) 6-Carboxy-5,6,7,8-tetrahydropterin <=> 7-Carboxy-7-carbaguanine. 6-Carboxy-5,6,7,8-tetrahydropterin <=> 7-Carboxy-7-carbaguanine + Ammonia (R10002, EC 4.3.99.3). Catalysed by 7-carboxy-7-deazaguanine synthase: RPL_05190.
7) 7-Carboxy-7-carbaguanine <=> 7-Cyano-7-carbaguanine. 2 ATP + Ammonia + 7-Carboxy-7-carbaguanine <=> 2 AMP + 2 Diphosphate + 7-Cyano-7-carbaguanine (R09978, EC 6.3.4.20). Catalysed by 7-cyano-7-deazaguanine synthase: RPL_05980.
8) 7-Cyano-7-carbaguanine <=> 7-Aminomethyl-7-carbaguanine. 7-Aminomethyl-7-carbaguanine + 2 NADP+ <=> 7-Cyano-7-carbaguanine + 2 NADPH + 2 H+ (R07605, EC 1.7.1.13). Catalysed by 7-cyano-7-deazaguanine reductase: queF (RPL_00600).

[Pyrimidine deoxyribonucleotide biosynthesis, UDP => dTTP (module M00938, complete in this genome)]
1) UDP <=> dUDP. Reaction R02018 (RPL_03670, nrdF), as in step 7 of module M00053.
2) dUDP <=> dUTP. Reaction R02331 (ndk), as in step 8 of module M00053.
3) dUTP <=> dUMP. dUTP + H2O <=> dUMP + Diphosphate (R02100, EC 3.6.1.23). Catalysed by dUTP diphosphatase: dut (RPL_03065).
4) dUMP <=> dTMP. 5,10-Methylenetetrahydrofolate + dUMP + NADPH + H+ <=> Tetrahydrofolate + dTMP + NADP+ (R06613, EC 2.1.1.148). Catalysed by thymidylate synthase (FAD): thyX (RPL_02280).
5) dTMP <=> dTDP. ATP + dTMP <=> ADP + dTDP (R02094, EC 2.7.4.9). Catalysed by dTMP kinase: tmk (RPL_05850).
6) dTDP <=> dTTP. ATP + dTDP <=> ADP + dTTP (R02093, EC 2.7.4.6). Catalysed by nucleoside-diphosphate kinase: ndk.

[Pyrimidine ribonucleotide biosynthesis, UMP => UDP/UTP,CDP/CTP (module M00052, complete in this genome)]
1) UMP <=> UDP. ATP + UMP <=> ADP + UDP (R00158, EC 2.7.4.22). Catalysed by uridylate kinase: pyrH (RPL_01105).
2) UDP <=> UTP. ATP + UDP <=> ADP + UTP (R00156, EC 2.7.4.6). Catalysed by nucleoside-diphosphate kinase: ndk.
3) UTP <=> CTP. ATP + UTP + Ammonia <=> ADP + Orthophosphate + CTP (R00571, EC 6.3.4.2). Catalysed by CTP synthase: pyrG (RPL_02940). Alternatively: ATP + UTP + L-Glutamine + H2O <=> ADP + Orthophosphate + CTP + L-Glutamate (R00573, EC 6.3.4.2). Catalysed by CTP synthase: pyrG.
4) CTP <=> CDP. ATP + CDP <=> ADP + CTP (R00570, EC 2.7.4.6). Catalysed by nucleoside-diphosphate kinase: ndk.

[Lipoic acid biosynthesis, plants and bacteria, octanoyl-ACP => dihydrolipoyl-E2/H (module M00881, complete in this genome)]
1) Octanoyl-[acp] <=> [Lipoyl-carrier protein E2]-N6-octanoyl-L-lysine. Octanoyl-[acp] + Lipoyl-carrier protein E2 <=> [Lipoyl-carrier protein E2]-N6-octanoyl-L-lysine + Acyl-carrier protein (R12427, EC 2.3.1.181). Catalysed by lipoyl(octanoyl) transferase: RPL_07495.
2) [Lipoyl-carrier protein E2]-N6-octanoyl-L-lysine <=> Enzyme N6-(dihydrolipoyl)lysine. [Lipoyl-carrier protein E2]-N6-octanoyl-L-lysine + [Fe-S] cluster scaffold protein carrying a [4Fe-4S]2+ cluster + 2 S-Adenosyl-L-methionine + 2 Reduced [2Fe-2S] ferredoxin + 8 H+ <=> Enzyme N6-(dihydrolipoyl)lysine + [Fe-S] cluster scaffold protein + 2 Hydrogen sulfide + 4 Fe2+ + 2 L-Methionine + 2 5'-Deoxyadenosine + 2 Oxidized [2Fe-2S] ferredoxin (R12423, EC 2.8.1.8). Catalysed by lipoyl synthase: RPL_06345.
3) From the substrate of step 1: Octanoyl-[acp] <=> [Glycine cleavage system H]-N6-octanoyl-L-lysine. Octanoyl-[acp] + Glycine cleavage system H <=> [Glycine cleavage system H]-N6-octanoyl-L-lysine + Acyl-carrier protein (R12428, EC 2.3.1.181). Catalysed by lipoyl(octanoyl) transferase: RPL_07495.
4) [Glycine cleavage system H]-N6-octanoyl-L-lysine <=> Dihydrolipoylprotein. [Glycine cleavage system H]-N6-octanoyl-L-lysine + [Fe-S] cluster scaffold protein carrying a [4Fe-4S]2+ cluster + 2 S-Adenosyl-L-methionine + 2 Reduced [2Fe-2S] ferredoxin + 8 H+ <=> Dihydrolipoylprotein + [Fe-S] cluster scaffold protein + 2 Hydrogen sulfide + 4 Fe2+ + 2 L-Methionine + 2 5'-Deoxyadenosine + 2 Oxidized [2Fe-2S] ferredoxin (R12424, EC 2.8.1.8). Catalysed by lipoyl synthase: RPL_06345.

[Phosphatidylethanolamine (PE) biosynthesis, PA => PS => PE (module M00093, complete in this genome)]
1) Phosphatidate <=> CDP-diacylglycerol. CTP + Phosphatidate <=> Diphosphate + CDP-diacylglycerol (R01799, EC 2.7.7.41). Catalysed by phosphatidate cytidylyltransferase: RPL_03310.
2) CDP-diacylglycerol <=> Phosphatidylserine. CDP-diacylglycerol + L-Serine <=> CMP + Phosphatidylserine (R01800, EC 2.7.8.8). Catalysed by CDP-diacylglycerol---serine O-phosphatidyltransferase: RPL_01840.
3) Phosphatidylserine <=> Phosphatidylethanolamine. Phosphatidylserine <=> Phosphatidylethanolamine + CO2 (R02055, EC 4.1.1.65). Catalysed by phosphatidylserine decarboxylase: RPL_01835.

[CAM (Crassulacean acid metabolism), light (module M00169, complete in this genome)]
1) (S)-Malate <=> Pyruvate + CO2. (S)-Malate + NADP+ <=> Pyruvate + CO2 + NADPH + H+ (R00216, EC 1.1.1.40). Catalysed by malate dehydrogenase (oxaloacetate-decarboxylating)(NADP+): RPL_02845.
2) Pyruvate <=> Phosphoenolpyruvate. ATP + Pyruvate + Orthophosphate <=> AMP + Phosphoenolpyruvate + Diphosphate (R00206, EC 2.7.9.1). Catalysed by pyruvate, orthophosphate dikinase: RPL_03825.

[Tetrahydrofolate biosynthesis, GTP => THF (module M00126, partly present)]
1) GTP <=> Formamidopyrimidine nucleoside triphosphate. Reaction R00428 (folE), as in step 1 of module M00988.
2) Formamidopyrimidine nucleoside triphosphate <=> 2,5-Diaminopyrimidine nucleoside triphosphate. Reaction R05046 (folE), as in step 2 of module M00988.
3) 2,5-Diaminopyrimidine nucleoside triphosphate <=> 2,5-Diamino-6-(5'-triphosphoryl-3',4'-trihydroxy-2'-oxopentyl)-amino-4-oxopyrimidine. Reaction R05048 (folE), as in step 3 of module M00988.
4) 2,5-Diamino-6-(5'-triphosphoryl-3',4'-trihydroxy-2'-oxopentyl)-amino-4-oxopyrimidine <=> 7,8-Dihydroneopterin 3'-triphosphate. Reaction R04639 (folE), as in step 4 of module M00988.
5) 7,8-Dihydroneopterin 3'-triphosphate <=> Dihydroneopterin phosphate. Reaction R04638. No gene is listed for this step.
6) Dihydroneopterin phosphate <=> 7,8-Dihydroneopterin. Reaction R04621. No gene is listed for this step.
7) 7,8-Dihydroneopterin <=> 6-(Hydroxymethyl)-7,8-dihydropterin. Reaction R03504. No gene is listed for this step.
8) 6-(Hydroxymethyl)-7,8-dihydropterin <=> 6-Hydroxymethyl-7,8-dihydropterin diphosphate. ATP + 6-(Hydroxymethyl)-7,8-dihydropterin <=> AMP + 6-Hydroxymethyl-7,8-dihydropterin diphosphate (R03503, EC 2.7.6.3). Catalysed by 2-amino-4-hydroxy-6-hydroxymethyldihydropteridine diphosphokinase / dihydropteroate synthase: RPL_00220.
9) From the product of step 7: 6-(Hydroxymethyl)-7,8-dihydropterin <=> Dihydropteroate. 6-(Hydroxymethyl)-7,8-dihydropterin + 4-Aminobenzoate <=> Dihydropteroate + H2O (R03066, EC 2.5.1.15). Catalysed by 2-amino-4-hydroxy-6-hydroxymethyldihydropteridine diphosphokinase / dihydropteroate synthase: RPL_00220.
10) From the product of step 8: 6-Hydroxymethyl-7,8-dihydropterin diphosphate <=> Dihydropteroate. 6-Hydroxymethyl-7,8-dihydropterin diphosphate + 4-Aminobenzoate <=> Diphosphate + Dihydropteroate (R03067, EC 2.5.1.15). Catalysed by 2-amino-4-hydroxy-6-hydroxymethyldihydropteridine diphosphokinase / dihydropteroate synthase: RPL_00220.
11) Dihydropteroate <=> Dihydrofolate. ATP + Dihydropteroate + L-Glutamate <=> ADP + Orthophosphate + Dihydrofolate (R02237, EC 6.3.2.12, 6.3.2.17). Catalysed by dihydrofolate synthase / folylpolyglutamate synthase: RPL_03845.
12) Dihydrofolate <=> Tetrahydrofolate. Tetrahydrofolate + NAD+ <=> Dihydrofolate + NADH + H+ (R00936, EC 1.5.1.3). Catalysed by dihydrofolate reductase: RPL_00215. Alternatively: Tetrahydrofolate + NADP+ <=> Dihydrofolate + NADPH + H+ (R00939, EC 1.5.1.3). Catalysed by dihydrofolate reductase: RPL_00215.

[KDO2-lipid A biosynthesis, Raetz pathway, LpxL-LpxM type (module M00060, partly present)]
1) UDP-N-acetyl-alpha-D-glucosamine <=> UDP-3-O-(3-hydroxytetradecanoyl)-N-acetylglucosamine. (3R)-3-Hydroxytetradecanoyl-[acyl-carrier protein] + UDP-N-acetyl-alpha-D-glucosamine <=> Acyl-carrier protein + UDP-3-O-(3-hydroxytetradecanoyl)-N-acetylglucosamine (R04567, EC 2.3.1.129). Catalysed by UDP-N-acetylglucosamine acyltransferase: RPL_00035.
2) UDP-3-O-(3-hydroxytetradecanoyl)-N-acetylglucosamine <=> UDP-3-O-(3-hydroxytetradecanoyl)-D-glucosamine. UDP-3-O-(3-hydroxytetradecanoyl)-N-acetylglucosamine + H2O <=> UDP-3-O-(3-hydroxytetradecanoyl)-D-glucosamine + Acetate (R04587, EC 3.5.1.108). Catalysed by UDP-3-O-[3-hydroxymyristoyl] N-acetylglucosamine deacetylase: lpxC (RPL_01910).
3) UDP-3-O-(3-hydroxytetradecanoyl)-D-glucosamine <=> UDP-2,3-bis(3-hydroxytetradecanoyl)glucosamine. UDP-3-O-(3-hydroxytetradecanoyl)-D-glucosamine + (3R)-3-Hydroxytetradecanoyl-[acyl-carrier protein] <=> UDP-2,3-bis(3-hydroxytetradecanoyl)glucosamine + Acyl-carrier protein (R04550, EC 2.3.1.191). Catalysed by UDP-3-O-[3-hydroxymyristoyl] glucosamine N-acyltransferase: lpxD (RPL_00045).
4) UDP-2,3-bis(3-hydroxytetradecanoyl)glucosamine <=> Lipid X. UDP-2,3-bis(3-hydroxytetradecanoyl)glucosamine + H2O <=> UMP + Lipid X (R04549, EC 3.6.1.54). Catalysed by UDP-2,3-diacylglucosamine hydrolase: RPL_06200.
5) UDP-2,3-bis(3-hydroxytetradecanoyl)glucosamine + Lipid X <=> Lipid A disaccharide. UDP-2,3-bis(3-hydroxytetradecanoyl)glucosamine + Lipid X <=> UDP + Lipid A disaccharide (R04606, EC 2.4.1.182). Catalysed by lipid-A-disaccharide synthase: lpxB (RPL_02470).
6) Lipid A disaccharide <=> 2,3,2'3'-Tetrakis(3-hydroxytetradecanoyl)-D-glucosaminyl-1,6-beta-D-glucosamine 1,4'-bisphosphate. ATP + Lipid A disaccharide <=> ADP + 2,3,2'3'-Tetrakis(3-hydroxytetradecanoyl)-D-glucosaminyl-1,6-beta-D-glucosamine 1,4'-bisphosphate (R04657, EC 2.7.1.130). Catalysed by tetraacyldisaccharide 4'-kinase: lpxK (RPL_06115).
